Path2Models BMID000000141107: genome-scale metabolic model of Lactobacillus johnsonii (strain FI9785)
Generated automatically from KEGG and MetaCyc with the SuBliMinaL Toolbox for the Path2Models project (PMID 24180668). The file also holds 1003 placeholder transport steps without genes, one for each metabolite, which are not listed.

The model has 828 reactions, 1946 metabolites and 645 genes. Metabolites by compartment: intracellular 957, extracellular 956, biomass 33.
The model assigns no subsystems; reactions are grouped by the KEGG pathway of their KEGG reaction, so a group may be only a fragment of its pathway. Arrows are two-way because the pipeline did not curate directions.

Subsystems (reactions, genes):
- Reactions with no subsystem: 310, 199
- Purine metabolism: 64, 62
- Pyrimidine metabolism: 58, 59
- Glycolysis / Gluconeogenesis: 30, 54
- Pyruvate metabolism: 28, 30
- Amino sugar and nucleotide sugar metabolism: 27, 47
- Galactose metabolism: 27, 34
- Aminoacyl-tRNA biosynthesis: 26, 37
- One carbon pool by folate: 25, 16
- Alanine, aspartate and glutamate metabolism: 19, 31
- Pentose phosphate pathway: 18, 27
- Fructose and mannose metabolism: 17, 28
- Carbon fixation in photosynthetic organisms: 16, 23
- Nicotinate and nicotinamide metabolism: 16, 12
- Methane metabolism: 15, 33
- Lysine biosynthesis: 15, 23
- Glycerophospholipid metabolism: 15, 17
- Starch and sucrose metabolism: 14, 20
- Carbon fixation pathways in prokaryotes: 14, 22
- Butanoate metabolism: 14, 11
- Terpenoid backbone biosynthesis: 14, 20
- Cysteine and methionine metabolism: 14, 17
- Peptidoglycan biosynthesis: 14, 19
- Fatty acid biosynthesis: 13, 2
- Pantothenate and CoA biosynthesis: 13, 12
- Citrate cycle (TCA cycle): 11, 11
- Glyoxylate and dicarboxylate metabolism: 11, 10
- Arginine and proline metabolism: 9, 13
- Valine, leucine and isoleucine biosynthesis: 9, 2
- Folate biosynthesis: 9, 4
- Thiamine metabolism: 9, 8
- Glycine, serine and threonine metabolism: 8, 25
- Ubiquinone and other terpenoid-quinone biosynthesis: 7, 3
- Glutathione metabolism: 6, 9
- Tyrosine metabolism: 6, 6
- Vitamin B6 metabolism: 6, 1
- Valine, leucine and isoleucine degradation: 5, 2
- Propanoate metabolism: 5, 7
- D-Glutamine and D-glutamate metabolism: 5, 13
- Glycerolipid metabolism: 5, 6
- Benzoate degradation: 4, 5
- Tryptophan metabolism: 4, 2
- Selenocompound metabolism: 4, 4
- Riboflavin metabolism: 4, 3
- Fatty acid degradation: 3, 4
- Synthesis and degradation of ketone bodies: 3, 2
- Cyanoamino acid metabolism: 3, 8
- Nitrogen metabolism: 3, 4
- Phenylalanine metabolism: 3, 4
- D-Alanine metabolism: 3, 7
- Polycyclic aromatic hydrocarbon degradation: 3, 1
- Phenylalanine, tyrosine and tryptophan biosynthesis: 3, 3
- Pentose and glucuronate interconversions: 2, 4
- Biosynthesis of unsaturated fatty acids: 2, 1
- C5-Branched dibasic acid metabolism: 2, 3
- Dioxin degradation: 2, 3
- Xylene degradation: 2, 3
- Taurine and hypotaurine metabolism: 2, 5
- Chloroalkane and chloroalkene degradation: 2, 2
- Naphthalene degradation: 2, 2
- Aminobenzoate degradation: 2, 2
- Biotin metabolism: 2, 1
- Primary bile acid biosynthesis: 2, 4
- Retinol metabolism: 2, 1
- Glucosinolate biosynthesis: 2, 0
- Monoterpenoid biosynthesis: 2, 0
- Inositol phosphate metabolism: 1, 2
- Fatty acid elongation: 1, 1
- Lysine degradation: 1, 1
- Porphyrin and chlorophyll metabolism: 1, 2
- Zeatin biosynthesis: 1, 1
- Penicillin and cephalosporin biosynthesis: 1, 1
- Streptomycin biosynthesis: 1, 1
- Butirosin and neomycin biosynthesis: 1, 1
- Tropane, piperidine and pyridine alkaloid biosynthesis: 1, 2
- Novobiocin biosynthesis: 1, 0
- Isoquinoline alkaloid biosynthesis: 1, 0

Biomass reaction BIOMASS_REACTION: glycine + L-tyrosine zwitterion + L-aspartate(1-) + L-lysinium(1+) + L-threonine zwitterion + L-isoleucine zwitterion + L-leucine zwitterion + L-valine zwitterion + L-argininium(1+) + L-asparagine zwitterion + glutamate(1-) + L-glutamine zwitterion + L-proline + L-histidine zwitterion + L-alanine zwitterion + L-serine + L-cysteine zwitterion + L-methionine zwitterion + L-phenylalanine + L-tryptophan zwitterion + AMP + GMP(3-) + CMP + UMP(2-) + dAMP + dGMP(2-) + dCMP(2-) + dTMP + glycogen + ATP => ADP + phosphate + biomass